A KEGG organism pathway
Organism: Brevundimonas naejangsanensis (Prokaryotes > Bacteria > Alphaproteobacteria > Brevundimonas)
Genes are placed on KEGG's reference pathway by orthology. The organism may not use every step.

[Reaction sequence 1]
(1) Pyruvate => (S)-2-Acetolactate. (S)-2-Acetolactate + CO2 <=> 2 Pyruvate (R00226, EC 2.2.1.6). Catalysed by acetolactate synthase I/II/III large subunit: DA69_10680, DA69_11520; acetolactate synthase II small subunit: DA69_11525.
(2) (S)-2-Acetolactate <=> 3-Hydroxy-3-methyl-2-oxobutanoic acid (R05071, EC 1.1.1.86). Catalysed by ketol-acid reductoisomerase: DA69_11515.
(3) 3-Hydroxy-3-methyl-2-oxobutanoic acid => (R)-2,3-Dihydroxy-3-methylbutanoate. (R)-2,3-Dihydroxy-3-methylbutanoate + NADP+ <=> 3-Hydroxy-3-methyl-2-oxobutanoic acid + NADPH + H+ (R04440, EC 1.1.1.86). Catalysed by ketol-acid reductoisomerase: DA69_11515.
Alternative to steps 2-3: (S)-2-Acetolactate => (R)-2,3-Dihydroxy-3-methylbutanoate. (R)-2,3-Dihydroxy-3-methylbutanoate + NADP+ <=> (S)-2-Acetolactate + NADPH + H+ (R04439, EC 1.1.1.86). Catalysed by ketol-acid reductoisomerase: DA69_11515.
(4) (R)-2,3-Dihydroxy-3-methylbutanoate => 3-Methyl-2-oxobutanoic acid. (R)-2,3-Dihydroxy-3-methylbutanoate <=> 3-Methyl-2-oxobutanoic acid + H2O (R04441, EC 4.2.1.9). Catalysed by dihydroxy-acid dehydratase: DA69_11510.
(5) 3-Methyl-2-oxobutanoic acid <=> L-Valine. L-Valine + 2-Oxoglutarate <=> 3-Methyl-2-oxobutanoic acid + L-Glutamate (R01214, EC 2.6.1.42). Catalysed by branched-chain amino acid aminotransferase: DA69_01790, DA69_11535.
(6) New starting compound: 2-Oxobutanoate => (S)-2-Aceto-2-hydroxybutanoate. Pyruvate + 2-Oxobutanoate <=> (S)-2-Aceto-2-hydroxybutanoate + CO2 (R08648, EC 2.2.1.6). Catalysed by acetolactate synthase I/II/III large subunit: DA69_10680, DA69_11520; acetolactate synthase II small subunit: DA69_11525.
(7) (S)-2-Aceto-2-hydroxybutanoate <=> (R)-3-Hydroxy-3-methyl-2-oxopentanoate (R05069, EC 1.1.1.86). Catalysed by ketol-acid reductoisomerase: DA69_11515.
(8) (R)-3-Hydroxy-3-methyl-2-oxopentanoate => (R)-2,3-Dihydroxy-3-methylpentanoate. (R)-2,3-Dihydroxy-3-methylpentanoate + NADP+ <=> (R)-3-Hydroxy-3-methyl-2-oxopentanoate + NADPH + H+ (R05068, EC 1.1.1.86). Catalysed by ketol-acid reductoisomerase: DA69_11515.
(9) (R)-2,3-Dihydroxy-3-methylpentanoate => (S)-3-Methyl-2-oxopentanoic acid. (R)-2,3-Dihydroxy-3-methylpentanoate <=> (S)-3-Methyl-2-oxopentanoic acid + H2O (R05070, EC 4.2.1.9). Catalysed by dihydroxy-acid dehydratase: DA69_11510.
(10) (S)-3-Methyl-2-oxopentanoic acid <=> L-Isoleucine. L-Isoleucine + 2-Oxoglutarate <=> (S)-3-Methyl-2-oxopentanoic acid + L-Glutamate (R02199, EC 2.6.1.42). Catalysed by branched-chain amino acid aminotransferase: DA69_01790, DA69_11535.

[Reaction sequence 2]
(1) L-Aspartate => 4-Phospho-L-aspartate. ATP + L-Aspartate <=> ADP + 4-Phospho-L-aspartate (R00480, EC 2.7.2.4). Catalysed by aspartate kinase: DA69_11210.
(2) 4-Phospho-L-aspartate => L-Aspartate 4-semialdehyde. L-Aspartate 4-semialdehyde + Orthophosphate + NADP+ <=> 4-Phospho-L-aspartate + NADPH + H+ (R02291, EC 1.2.1.11). Catalysed by aspartate-semialdehyde dehydrogenase: DA69_11875.
(3) L-Aspartate 4-semialdehyde => (2S,4S)-4-Hydroxy-2,3,4,5-tetrahydrodipicolinate. L-Aspartate 4-semialdehyde + Pyruvate <=> (2S,4S)-4-Hydroxy-2,3,4,5-tetrahydrodipicolinate + H2O (R10147, EC 4.3.3.7). Catalysed by 4-hydroxy-tetrahydrodipicolinate synthase: DA69_05050.
(4) (2S,4S)-4-Hydroxy-2,3,4,5-tetrahydrodipicolinate => 2,3,4,5-Tetrahydrodipicolinate. 2,3,4,5-Tetrahydrodipicolinate + NAD+ + H2O <=> (2S,4S)-4-Hydroxy-2,3,4,5-tetrahydrodipicolinate + NADH + H+ (R04198, EC 1.17.1.8). Catalysed by 4-hydroxy-tetrahydrodipicolinate reductase: DA69_12715. Alternatively: 2,3,4,5-Tetrahydrodipicolinate + NADP+ + H2O <=> (2S,4S)-4-Hydroxy-2,3,4,5-tetrahydrodipicolinate + NADPH + H+ (R04199, EC 1.17.1.8). Catalysed by 4-hydroxy-tetrahydrodipicolinate reductase: DA69_12715.
(5) 2,3,4,5-Tetrahydrodipicolinate => N-Succinyl-2-L-amino-6-oxoheptanedioate. Succinyl-CoA + 2,3,4,5-Tetrahydrodipicolinate + H2O <=> CoA + N-Succinyl-2-L-amino-6-oxoheptanedioate (R04365, EC 2.3.1.117). Catalysed by 2,3,4,5-tetrahydropyridine-2,6-dicarboxylate N-succinyltransferase: DA69_13975.
(6) N-Succinyl-2-L-amino-6-oxoheptanedioate => N-Succinyl-LL-2,6-diaminoheptanedioate. N-Succinyl-LL-2,6-diaminoheptanedioate + 2-Oxoglutarate <=> N-Succinyl-2-L-amino-6-oxoheptanedioate + L-Glutamate (R04475, EC 2.6.1.17). Catalysed by acetylornithine/N-succinyldiaminopimelate aminotransferase: DA69_13460.
(7) N-Succinyl-LL-2,6-diaminoheptanedioate => LL-2,6-Diaminoheptanedioate. N-Succinyl-LL-2,6-diaminoheptanedioate + H2O <=> Succinate + LL-2,6-Diaminoheptanedioate (R02734, EC 3.5.1.18). Catalysed by succinyl-diaminopimelate desuccinylase: DA69_08030, DA69_13425.
(8) LL-2,6-Diaminoheptanedioate <=> meso-2,6-Diaminoheptanedioate (R02735, EC 5.1.1.7). Catalysed by diaminopimelate epimerase: DA69_11975.
(9) meso-2,6-Diaminoheptanedioate => L-Lysine. meso-2,6-Diaminoheptanedioate <=> L-Lysine + CO2 (R00451, EC 4.1.1.20). Catalysed by diaminopimelate decarboxylase: DA69_13590.

[Reaction sequence 3]
(1) 5-Phospho-alpha-D-ribose 1-diphosphate => 1-(5-Phospho-D-ribosyl)-ATP. 1-(5-Phospho-D-ribosyl)-ATP + Diphosphate <=> ATP + 5-Phospho-alpha-D-ribose 1-diphosphate (R01071, EC 2.4.2.17). Catalysed by ATP phosphoribosyltransferase: DA69_10305.
(2) 1-(5-Phospho-D-ribosyl)-ATP => Phosphoribosyl-AMP. 1-(5-Phospho-D-ribosyl)-ATP + H2O <=> Phosphoribosyl-AMP + Diphosphate (R04035, EC 3.6.1.31). Catalysed by phosphoribosyl-AMP cyclohydrolase / phosphoribosyl-ATP pyrophosphohydrolase: DA69_10335.
(3) Phosphoribosyl-AMP => 5-(5-Phospho-D-ribosylaminoformimino)-1-(5-phosphoribosyl)-imidazole-4-carboxamide. Phosphoribosyl-AMP + H2O <=> 5-(5-Phospho-D-ribosylaminoformimino)-1-(5-phosphoribosyl)-imidazole-4-carboxamide (R04037, EC 3.5.4.19). Catalysed by phosphoribosyl-AMP cyclohydrolase / phosphoribosyl-ATP pyrophosphohydrolase: DA69_10335.
(4) 5-(5-Phospho-D-ribosylaminoformimino)-1-(5-phosphoribosyl)-imidazole-4-carboxamide <=> N-(5'-Phospho-D-1'-ribulosylformimino)-5-amino-1-(5''-phospho-D-ribosyl)-4-imidazolecarboxamide (R04640, EC 5.3.1.16). Catalysed by phosphoribosylformimino-5-aminoimidazole carboxamide ribotide isomerase: DA69_10325.
(5) N-(5'-Phospho-D-1'-ribulosylformimino)-5-amino-1-(5''-phospho-D-ribosyl)-4-imidazolecarboxamide => D-erythro-1-(Imidazol-4-yl)glycerol 3-phosphate. N-(5'-Phospho-D-1'-ribulosylformimino)-5-amino-1-(5''-phospho-D-ribosyl)-4-imidazolecarboxamide + L-Glutamine <=> D-erythro-1-(Imidazol-4-yl)glycerol 3-phosphate + 1-(5'-Phosphoribosyl)-5-amino-4-imidazolecarboxamide + L-Glutamate (R04558, EC 4.3.2.10). Catalysed by imidazole glycerol-phosphate synthase subunit HisF: DA69_10330; imidazole glycerol-phosphate synthase subunit HisH: DA69_10320.
(6) D-erythro-1-(Imidazol-4-yl)glycerol 3-phosphate => 3-(Imidazol-4-yl)-2-oxopropyl phosphate. D-erythro-1-(Imidazol-4-yl)glycerol 3-phosphate <=> 3-(Imidazol-4-yl)-2-oxopropyl phosphate + H2O (R03457, EC 4.2.1.19). Catalysed by imidazoleglycerol-phosphate dehydratase / histidinol-phosphatase: DA69_10315.
(7) 3-(Imidazol-4-yl)-2-oxopropyl phosphate => L-Histidinol phosphate. L-Histidinol phosphate + 2-Oxoglutarate <=> 3-(Imidazol-4-yl)-2-oxopropyl phosphate + L-Glutamate (R03243, EC 2.6.1.9). Catalysed by histidinol-phosphate aminotransferase: DA69_13630.
(8) L-Histidinol phosphate => L-Histidinol. L-Histidinol phosphate + H2O <=> L-Histidinol + Orthophosphate (R03013, EC 3.1.3.15). Catalysed by imidazoleglycerol-phosphate dehydratase / histidinol-phosphatase: DA69_10315.
(9) L-Histidinol => L-Histidinal. L-Histidinol + NAD+ <=> L-Histidinal + NADH + H+ (R03012, EC 1.1.1.23). Catalysed by histidinol dehydrogenase: DA69_10310.
(10) L-Histidinal => L-Histidine. L-Histidinal + H2O + NAD+ <=> L-Histidine + NADH + H+ (R01163, EC 1.1.1.23). Catalysed by histidinol dehydrogenase: DA69_10310.

[Reaction sequence 4]
(1) Chorismate => Anthranilate. Chorismate + Ammonia <=> Anthranilate + Pyruvate + H2O (R00985, EC 4.1.3.27). Catalysed by anthranilate synthase component I: DA69_03995; anthranilate synthase component II: DA69_03985. Alternatively: Chorismate + L-Glutamine <=> Anthranilate + Pyruvate + L-Glutamate (R00986, EC 4.1.3.27). Catalysed by anthranilate synthase component I: DA69_03995; anthranilate synthase component II: DA69_03985.
(2) Anthranilate => N-(5-Phospho-D-ribosyl)anthranilate. N-(5-Phospho-D-ribosyl)anthranilate + Diphosphate <=> Anthranilate + 5-Phospho-alpha-D-ribose 1-diphosphate (R01073, EC 2.4.2.18). Catalysed by anthranilate phosphoribosyltransferase: DA69_03980.
(3) N-(5-Phospho-D-ribosyl)anthranilate <=> 1-(2-Carboxyphenylamino)-1-deoxy-D-ribulose 5-phosphate (R03509, EC 5.3.1.24). Catalysed by phosphoribosylanthranilate isomerase: DA69_13245.
(4) 1-(2-Carboxyphenylamino)-1-deoxy-D-ribulose 5-phosphate => Indoleglycerol phosphate. 1-(2-Carboxyphenylamino)-1-deoxy-D-ribulose 5-phosphate <=> Indoleglycerol phosphate + CO2 + H2O (R03508, EC 4.1.1.48). Catalysed by indole-3-glycerol phosphate synthase: DA69_03975.
(5) Indoleglycerol phosphate => L-Tryptophan. L-Serine + Indoleglycerol phosphate <=> L-Tryptophan + D-Glyceraldehyde 3-phosphate + H2O (R02722, EC 4.2.1.20). Catalysed by tryptophan synthase alpha chain: DA69_13260; tryptophan synthase beta chain: DA69_13250.

[Reaction sequence 5]
(1) Glycerone phosphate <=> D-Glyceraldehyde 3-phosphate. D-Glyceraldehyde 3-phosphate <=> Glycerone phosphate (R01015, EC 5.3.1.1). Catalysed by triosephosphate isomerase (TIM): DA69_04005.
(2) D-Glyceraldehyde 3-phosphate <=> 3-Phospho-D-glyceroyl phosphate. D-Glyceraldehyde 3-phosphate + Orthophosphate + NAD+ <=> 3-Phospho-D-glyceroyl phosphate + NADH + H+ (R01061, EC 1.2.1.12). Catalysed by glyceraldehyde 3-phosphate dehydrogenase (phosphorylating): DA69_01125.
(3) 3-Phospho-D-glyceroyl phosphate <=> 3-Phospho-D-glycerate. ATP + 3-Phospho-D-glycerate <=> ADP + 3-Phospho-D-glyceroyl phosphate (R01512, EC 2.7.2.3). Catalysed by phosphoglycerate kinase: pgk (DA69_01115).
(4) 3-Phospho-D-glycerate <=> 2-Phospho-D-glycerate. 2-Phospho-D-glycerate <=> 3-Phospho-D-glycerate (R01518, EC 5.4.2.11). Catalysed by 2,3-bisphosphoglycerate-dependent phosphoglycerate mutase: gpmA (DA69_13095).
(5) 2-Phospho-D-glycerate <=> Phosphoenolpyruvate. 2-Phospho-D-glycerate <=> Phosphoenolpyruvate + H2O (R00658, EC 4.2.1.11). Catalysed by enolase 1/2/3: DA69_05810.
(6) Phosphoenolpyruvate => Pyruvate. ATP + Pyruvate <=> ADP + Phosphoenolpyruvate (R00200, EC 2.7.1.40). Catalysed by pyruvate kinase: DA69_01535.

[Reaction sequence 6]
(1) L-Aspartate => 4-Phospho-L-aspartate. Reaction R00480 (DA69_11210), as in step 1 of reaction sequence 2.
(2) 4-Phospho-L-aspartate => L-Aspartate 4-semialdehyde. Reaction R02291 (DA69_11875), as in step 2 of reaction sequence 2.
(3) L-Aspartate 4-semialdehyde => L-Homoserine. L-Homoserine + NAD+ <=> L-Aspartate 4-semialdehyde + NADH + H+ (R01773, EC 1.1.1.3). Catalysed by homoserine dehydrogenase: DA69_09035. Alternatively: L-Homoserine + NADP+ <=> L-Aspartate 4-semialdehyde + NADPH + H+ (R01775, EC 1.1.1.3). Catalysed by homoserine dehydrogenase: DA69_09035.
(4) L-Homoserine => O-Phospho-L-homoserine. ATP + L-Homoserine <=> ADP + O-Phospho-L-homoserine (R01771, EC 2.7.1.39). Catalysed by homoserine kinase type II: DA69_09030.
(5) O-Phospho-L-homoserine => L-Threonine. O-Phospho-L-homoserine + H2O <=> L-Threonine + Orthophosphate (R01466, EC 4.2.3.1). Catalysed by threonine synthase: DA69_09020.

[Reaction sequence 7]
(1) L-Glutamate => N-Acetyl-L-glutamate. Acetyl-CoA + L-Glutamate <=> CoA + N-Acetyl-L-glutamate (R00259, EC 2.3.1.1). Catalysed by glutamate N-acetyltransferase / amino-acid N-acetyltransferase: DA69_11260.
(2) N-Acetyl-L-glutamate => N-Acetyl-L-glutamate 5-phosphate. ATP + N-Acetyl-L-glutamate <=> ADP + N-Acetyl-L-glutamate 5-phosphate (R02649, EC 2.7.2.8). Catalysed by acetylglutamate kinase: DA69_13985.
(3) N-Acetyl-L-glutamate 5-phosphate => N-Acetyl-L-glutamate 5-semialdehyde. N-Acetyl-L-glutamate 5-semialdehyde + Orthophosphate + NADP+ <=> N-Acetyl-L-glutamate 5-phosphate + NADPH + H+ (R03443, EC 1.2.1.38). Catalysed by N-acetyl-gamma-glutamyl-phosphate reductase: DA69_03545.
(4) N-Acetyl-L-glutamate 5-semialdehyde => N-Acetylornithine. N-Acetylornithine + 2-Oxoglutarate <=> N-Acetyl-L-glutamate 5-semialdehyde + L-Glutamate (R02283, EC 2.6.1.11). Catalysed by acetylornithine/N-succinyldiaminopimelate aminotransferase: DA69_13460.
(5) N-Acetylornithine => L-Ornithine. N-Acetylornithine + L-Glutamate <=> L-Ornithine + N-Acetyl-L-glutamate (R02282, EC 2.3.1.35). Catalysed by glutamate N-acetyltransferase / amino-acid N-acetyltransferase: DA69_11260.

[Reaction sequence 8]
(1) D-Fructose 6-phosphate + D-Glyceraldehyde 3-phosphate <=> D-Erythrose 4-phosphate + D-Xylulose 5-phosphate (R01067, EC 2.2.1.1). Catalysed by transketolase: DA69_01145.
(2) D-Erythrose 4-phosphate + D-Fructose 6-phosphate <=> Sedoheptulose 7-phosphate + D-Glyceraldehyde 3-phosphate. Sedoheptulose 7-phosphate + D-Glyceraldehyde 3-phosphate <=> D-Erythrose 4-phosphate + D-Fructose 6-phosphate (R08575, EC 2.2.1.2). Catalysed by transaldolase: DA69_11085.
(3) Sedoheptulose 7-phosphate + D-Glyceraldehyde 3-phosphate <=> D-Ribose 5-phosphate + D-Xylulose 5-phosphate (R01641, EC 2.2.1.1). Catalysed by transketolase: DA69_01145.
(4) D-Xylulose 5-phosphate <=> D-Ribulose 5-phosphate. D-Ribulose 5-phosphate <=> D-Xylulose 5-phosphate (R01529, EC 5.1.3.1). Catalysed by ribulose-phosphate 3-epimerase: DA69_12895.
(5) D-Ribulose 5-phosphate <=> D-Ribose 5-phosphate. D-Ribose 5-phosphate <=> D-Ribulose 5-phosphate (R01056, EC 5.3.1.6). Catalysed by ribose 5-phosphate isomerase A: DA69_05440.

[Reaction sequence 9]
(1) Oxaloacetate + Acetyl-CoA => Citrate. Citrate + CoA <=> Acetyl-CoA + H2O + Oxaloacetate (R00351, EC 2.3.3.1). Catalysed by citrate synthase: DA69_03720.
(2) Citrate => Isocitrate. Citrate <=> cis-Aconitate + H2O (R01325, EC 4.2.1.3). Catalysed by aconitate hydratase: DA69_12055. Then: Isocitrate <=> cis-Aconitate + H2O (R01900, EC 4.2.1.3). Catalysed by aconitate hydratase: DA69_12055. Alternatively: Citrate <=> Isocitrate (R01324, EC 4.2.1.3). Catalysed by aconitate hydratase: DA69_12055.
(3) Isocitrate => 2-Oxoglutarate. Isocitrate + NADP+ <=> Oxalosuccinate + NADPH + H+ (R01899, EC 1.1.1.42). Catalysed by isocitrate dehydrogenase: DA69_00550. Then: Oxalosuccinate <=> 2-Oxoglutarate + CO2 (R00268, EC 1.1.1.42). Catalysed by isocitrate dehydrogenase: DA69_00550. Alternatively: Isocitrate + NADP+ <=> 2-Oxoglutarate + CO2 + NADPH + H+ (R00267, EC 1.1.1.42). Catalysed by isocitrate dehydrogenase: DA69_00550.

[Reaction sequence 10]
(1) L-Glutamate => L-Glutamyl 5-phosphate. ATP + L-Glutamate <=> ADP + L-Glutamyl 5-phosphate (R00239, EC 2.7.2.11). Catalysed by glutamate 5-kinase: DA69_11575.
(2) L-Glutamyl 5-phosphate => L-Glutamate 5-semialdehyde. L-Glutamate 5-semialdehyde + Orthophosphate + NADP+ <=> L-Glutamyl 5-phosphate + NADPH + H+ (R03313, EC 1.2.1.41). Catalysed by glutamate-5-semialdehyde dehydrogenase: DA69_11580.
(3) L-Glutamate 5-semialdehyde => (S)-1-Pyrroline-5-carboxylate. L-Glutamate 5-semialdehyde <=> (S)-1-Pyrroline-5-carboxylate + H2O (R03314). Non-enzymatic.
(4) (S)-1-Pyrroline-5-carboxylate => L-Proline. L-Proline + NADP+ <=> (S)-1-Pyrroline-5-carboxylate + NADPH + H+ (R01251, EC 1.5.1.2). Catalysed by pyrroline-5-carboxylate reductase: DA69_01770.

[Reaction sequence 11]
(1) Carbamoyl phosphate + L-Ornithine => L-Citrulline. Carbamoyl phosphate + L-Ornithine <=> Orthophosphate + L-Citrulline (R01398, EC 2.1.3.3). Catalysed by ornithine carbamoyltransferase: DA69_13465.
(2) L-Citrulline + L-Aspartate => N-(L-Arginino)succinate. ATP + L-Citrulline + L-Aspartate <=> AMP + Diphosphate + N-(L-Arginino)succinate (R01954, EC 6.3.4.5). Catalysed by argininosuccinate synthase: DA69_12375.
(3) N-(L-Arginino)succinate => L-Arginine + Fumarate. N-(L-Arginino)succinate <=> Fumarate + L-Arginine (R01086, EC 4.3.2.1). Catalysed by argininosuccinate lyase: DA69_13580.

[Reaction sequence 12]
(1) L-Serine => O-Acetyl-L-serine. L-Serine + Acetyl-CoA <=> O-Acetyl-L-serine + CoA (R00586, EC 2.3.1.30). Catalysed by serine O-acetyltransferase: DA69_02780.
(2) O-Acetyl-L-serine + Hydrogen sulfide => L-Cysteine. O-Acetyl-L-serine + Hydrogen sulfide <=> L-Cysteine + Acetate (R00897, EC 2.5.1.47). Catalysed by cysteine synthase: DA69_00920, DA69_05770.

[Reaction sequence 13]
(1) L-Serine + L-Homocysteine => L-Cystathionine. L-Serine + L-Homocysteine <=> L-Cystathionine + H2O (R01290, EC 4.2.1.22). Catalysed by cystathionine beta-synthase: DA69_02710.
(2) L-Cystathionine => L-Cysteine. L-Cystathionine + H2O <=> L-Cysteine + Ammonia + 2-Oxobutanoate (R01001, EC 4.4.1.1). Catalysed by cystathionine gamma-lyase: DA69_02715.

[Reaction sequence 14 (genes listed for only part of it)]
(1) L-Aspartate => 4-Phospho-L-aspartate. Reaction R00480 (DA69_11210), as in step 1 of reaction sequence 2.
(2) 4-Phospho-L-aspartate => L-Aspartate 4-semialdehyde. Reaction R02291 (DA69_11875), as in step 2 of reaction sequence 2.
(3) L-Aspartate 4-semialdehyde => L-Homoserine. Reaction R01773 (DA69_09035), as in step 3 of reaction sequence 6. Alternatively: Reaction R01775 (DA69_09035), as in step 3 of reaction sequence 6.
(4) L-Homoserine => O-Succinyl-L-homoserine. Succinyl-CoA + L-Homoserine <=> CoA + O-Succinyl-L-homoserine (R01777, EC 2.3.1.46). Catalysed by homoserine O-acetyltransferase/O-succinyltransferase: DA69_09040.
(5) O-Succinyl-L-homoserine => L-Cystathionine. O-Succinyl-L-homoserine + L-Cysteine <=> L-Cystathionine + Succinate (R03260, EC 2.5.1.48). Catalysed by cystathionine gamma-synthase: DA69_09045.
(6) From the product of step 3: L-Homoserine => O-Phospho-L-homoserine. Reaction R01771 (DA69_09030), as in step 4 of reaction sequence 6.
(7) O-Phospho-L-homoserine => L-Cystathionine. Reaction R13363. No gene is listed for this step.
(8) L-Cystathionine => L-Homocysteine. Reaction R01286. No gene is listed for this step.
(9) L-Homocysteine => L-Methionine. 5-Methyltetrahydrofolate + L-Homocysteine <=> Tetrahydrofolate + L-Methionine (R00946, EC 2.1.1.13). Catalysed by 5-methyltetrahydrofolate--homocysteine methyltransferase: DA69_03490, DA69_03495.

[Reaction sequence 15 (genes listed for only part of it)]
(1) Phosphoenolpyruvate + D-Erythrose 4-phosphate => 2-Dehydro-3-deoxy-D-arabino-heptonate 7-phosphate. Phosphoenolpyruvate + D-Erythrose 4-phosphate + H2O <=> 2-Dehydro-3-deoxy-D-arabino-heptonate 7-phosphate + Orthophosphate (R01826, EC 2.5.1.54). Catalysed by 3-deoxy-7-phosphoheptulonate synthase: DA69_06435.
(2) 2-Dehydro-3-deoxy-D-arabino-heptonate 7-phosphate => 3-Dehydroquinate. Reaction R03083. No gene is listed for this step.
(3) 3-Dehydroquinate => 3-Dehydroshikimate. 3-Dehydroquinate <=> 3-Dehydroshikimate + H2O (R03084, EC 4.2.1.10). Catalysed by 3-dehydroquinate dehydratase II: DA69_06595.
(4) 3-Dehydroshikimate => Shikimate. Shikimate + NADP+ <=> 3-Dehydroshikimate + NADPH + H+ (R02413, EC 1.1.1.25). Catalysed by shikimate dehydrogenase: DA69_12315.
(5) Shikimate => Shikimate 3-phosphate. ATP + Shikimate <=> ADP + Shikimate 3-phosphate (R02412, EC 2.7.1.71). Catalysed by shikimate kinase: DA69_04780.
(6) Shikimate 3-phosphate => 5-O-(1-Carboxyvinyl)-3-phosphoshikimate. Phosphoenolpyruvate + Shikimate 3-phosphate <=> Orthophosphate + 5-O-(1-Carboxyvinyl)-3-phosphoshikimate (R03460, EC 2.5.1.19). Catalysed by 3-phosphoshikimate 1-carboxyvinyltransferase: DA69_00725.
(7) 5-O-(1-Carboxyvinyl)-3-phosphoshikimate => Chorismate. 5-O-(1-Carboxyvinyl)-3-phosphoshikimate <=> Chorismate + Orthophosphate (R01714, EC 4.2.3.5). Catalysed by chorismate synthase: DA69_04840.

[Reaction sequence 16]
(1) Chorismate <=> Prephenate (R01715, EC 5.4.99.5). Catalysed by chorismate mutase / prephenate dehydratase: DA69_06425.
(2) Prephenate => 3-(4-Hydroxyphenyl)pyruvate. Prephenate + NAD+ <=> 3-(4-Hydroxyphenyl)pyruvate + CO2 + NADH + H+ (R01728, EC 1.3.1.12). Catalysed by prephenate dehydrogenase: DA69_09220.
(3) 3-(4-Hydroxyphenyl)pyruvate => L-Tyrosine. L-Tyrosine + 2-Oxoglutarate <=> 3-(4-Hydroxyphenyl)pyruvate + L-Glutamate (R00734, EC 2.6.1.1, 2.6.1.9). Catalysed by aspartate aminotransferase: DA69_03400, DA69_06390; histidinol-phosphate aminotransferase: DA69_13630.

[Reaction sequence 17 (genes listed for only part of it)]
(1) Pyruvate => (R)-2-Methylmalate. Reaction R07399. No gene is listed for this step.
(2) (R)-2-Methylmalate => 2-Methylmaleate. (R)-2-Methylmalate <=> 2-Methylmaleate + H2O (R03896, EC 4.2.1.35). Catalysed by 3-isopropylmalate/(R)-2-methylmalate dehydratase large subunit: DA69_03020, DA69_11540; 3-isopropylmalate/(R)-2-methylmalate dehydratase small subunit: DA69_03025, DA69_11545.
(3) 2-Methylmaleate => D-erythro-3-Methylmalate. 2-Methylmaleate + H2O <=> D-erythro-3-Methylmalate (R03898, EC 4.2.1.35). Catalysed by 3-isopropylmalate/(R)-2-methylmalate dehydratase large subunit: DA69_03020, DA69_11540; 3-isopropylmalate/(R)-2-methylmalate dehydratase small subunit: DA69_03025, DA69_11545.
(4) D-erythro-3-Methylmalate => 2-Oxobutanoate. 2-Oxobutanoate + CO2 + NADH + H+ <=> D-erythro-3-Methylmalate + NAD+ (R00994, EC 1.1.1.85). Catalysed by 3-isopropylmalate dehydrogenase: DA69_08025, DA69_11550.

[Reaction sequence 18 (genes listed for only part of it)]
(1) 3-Phospho-D-glycerate <=> 3-Phosphonooxypyruvate. 3-Phospho-D-glycerate + NAD+ <=> 3-Phosphonooxypyruvate + NADH + H+ (R01513, EC 1.1.1.95). Catalysed by D-3-phosphoglycerate dehydrogenase / 2-oxoglutarate reductase: DA69_08490.
(2) 3-Phosphonooxypyruvate <=> O-Phospho-L-serine. O-Phospho-L-serine + 2-Oxoglutarate <=> 3-Phosphonooxypyruvate + L-Glutamate (R04173, EC 2.6.1.52). Catalysed by phosphoserine aminotransferase: DA69_01080.
(3) O-Phospho-L-serine => L-Serine. Reaction R00582. No gene is listed for this step.

[Further reactions]
L-Threonine => 2-Oxobutanoate. L-Threonine <=> 2-Oxobutanoate + Ammonia (R00996, EC 4.3.1.19). Catalysed by threonine dehydratase: DA69_10215, DA69_10605, DA69_12565.
L-Methionine => S-Adenosyl-L-methionine. Orthophosphate + Diphosphate + S-Adenosyl-L-methionine <=> ATP + L-Methionine + H2O (R00177, EC 2.5.1.6). Catalysed by S-adenosylmethionine synthetase: DA69_12380.
S-Adenosyl-L-homocysteine => S-Ribosyl-L-homocysteine. S-Adenosyl-L-homocysteine + H2O <=> S-Ribosyl-L-homocysteine + Adenine (R00194, EC 3.2.2.9). Catalysed by adenosylhomocysteine nucleosidase: DA69_02860.
L-Arginine => L-Ornithine + Urea. L-Arginine + H2O <=> L-Ornithine + Urea (R00551, EC 3.5.3.1). Catalysed by arginase: DA69_09150.
D-Fructose 1,6-bisphosphate <=> D-Glyceraldehyde 3-phosphate. D-Fructose 1,6-bisphosphate <=> Glycerone phosphate + D-Glyceraldehyde 3-phosphate (R01068, EC 4.1.2.13). Catalysed by fructose-bisphosphate aldolase, class II: DA69_01105.
Prephenate => Phenylpyruvate. Prephenate <=> Phenylpyruvate + H2O + CO2 (R01373, EC 4.2.1.51). Catalysed by prephenate dehydratase: DA69_06430; chorismate mutase / prephenate dehydratase: DA69_06425.
Phenylpyruvate => L-Phenylalanine. L-Phenylalanine + 2-Oxoglutarate <=> Phenylpyruvate + L-Glutamate (R00694, EC 2.6.1.1, 2.6.1.9). Catalysed by aspartate aminotransferase: DA69_03400, DA69_06390; histidinol-phosphate aminotransferase: DA69_13630.
L-Arogenate => L-Phenylalanine. L-Arogenate <=> L-Phenylalanine + H2O + CO2 (R00691, EC 4.2.1.51). Catalysed by prephenate dehydratase: DA69_06430; chorismate mutase / prephenate dehydratase: DA69_06425.
D-Ribose 5-phosphate => 5-Phospho-alpha-D-ribose 1-diphosphate. ATP + D-Ribose 5-phosphate <=> AMP + 5-Phospho-alpha-D-ribose 1-diphosphate (R01049, EC 2.7.6.1). Catalysed by ribose-phosphate pyrophosphokinase: DA69_07130.
3-Methyl-2-oxobutanoic acid => alpha-Isopropylmalate. alpha-Isopropylmalate + CoA <=> Acetyl-CoA + 3-Methyl-2-oxobutanoic acid + H2O (R01213, EC 2.3.3.13). Catalysed by 2-isopropylmalate synthase: DA69_11530.
alpha-Isopropylmalate => (2R,3S)-3-Isopropylmalate. (2R,3S)-3-Isopropylmalate <=> alpha-Isopropylmalate (R10170, EC 4.2.1.33). Catalysed by 3-isopropylmalate/(R)-2-methylmalate dehydratase large subunit: DA69_03020, DA69_11540; 3-isopropylmalate/(R)-2-methylmalate dehydratase small subunit: DA69_03025, DA69_11545.
(2R,3S)-3-Isopropylmalate => 4-Methyl-2-oxopentanoate. (2R,3S)-3-Isopropylmalate + NAD+ <=> 4-Methyl-2-oxopentanoate + CO2 + NADH + H+ (R10052, EC 1.1.1.85). Catalysed by 3-isopropylmalate dehydrogenase: DA69_08025, DA69_11550.
L-Aspartate <=> Oxaloacetate. L-Aspartate + 2-Oxoglutarate <=> Oxaloacetate + L-Glutamate (R00355, EC 2.6.1.1). Catalysed by aspartate aminotransferase: DA69_03400, DA69_06390.
L-Aspartate => L-Asparagine. ATP + L-Aspartate + L-Glutamine + H2O <=> AMP + Diphosphate + L-Asparagine + L-Glutamate (R00578, EC 6.3.5.4). Catalysed by asparagine synthase (glutamine-hydrolysing): DA69_04540.
L-Glutamate => L-Glutamine. ATP + L-Glutamate + Ammonia <=> ADP + Orthophosphate + L-Glutamine (R00253, EC 6.3.1.2). Catalysed by glutamine synthetase: DA69_04975.
L-Threonine <=> Glycine. L-Threonine <=> Glycine + Acetaldehyde (R00751, EC 4.1.2.48). Catalysed by threonine aldolase: DA69_04740.
Glycine <=> L-Serine. 5,10-Methylenetetrahydrofolate + Glycine + H2O <=> Tetrahydrofolate + L-Serine (R00945, EC 2.1.2.1). Catalysed by glycine hydroxymethyltransferase: glyA (DA69_03360), glyA (DA69_05470).
L-Serine => Pyruvate. L-Serine <=> Pyruvate + Ammonia (R00220, EC 4.3.1.19). Catalysed by threonine dehydratase: DA69_10215, DA69_10605, DA69_12565.
(S)-1-Pyrroline-5-carboxylate => L-Proline. L-Proline + NAD+ <=> (S)-1-Pyrroline-5-carboxylate + NADH + H+ (R01248, EC 1.5.1.2). Catalysed by pyrroline-5-carboxylate reductase: DA69_01770.
O-Phospho-L-serine => L-Cysteine. O-Phospho-L-serine + Hydrogen sulfide <=> L-Cysteine + Orthophosphate (R07274, EC 2.5.1.47). Catalysed by cysteine synthase: DA69_00920, DA69_05770.
L-Phenylalanine => L-Tyrosine. Tetrahydrobiopterin + L-Phenylalanine + Oxygen <=> Dihydrobiopterin + L-Tyrosine + H2O (R01795, EC 1.14.16.1). Catalysed by phenylalanine-4-hydroxylase: DA69_06955.
L-Histidinol => L-Histidine. L-Histidinol + 2 NAD+ + H2O <=> L-Histidine + 2 NADH + 2 H+ (R01158, EC 1.1.1.23). Catalysed by histidinol dehydrogenase: DA69_10310.
L-Leucine <=> 4-Methyl-2-oxopentanoate. L-Leucine + 2-Oxoglutarate <=> 4-Methyl-2-oxopentanoate + L-Glutamate (R01090, EC 2.6.1.42). Catalysed by branched-chain amino acid aminotransferase: DA69_01790, DA69_11535.

The pathway described above: Biosynthesis of amino acids - Brevundimonas naejangsanensis
KEGG pathway bne01230
Class: Pathway map

[Modules complete in this genome]
Valine/isoleucine biosynthesis, pyruvate => valine / 2-oxobutanoate => isoleucine (M00019)
Cysteine biosynthesis, serine => cysteine (M00021)
Tryptophan biosynthesis, chorismate => tryptophan (M00023)
Histidine biosynthesis, PRPP => histidine (M00026)
Ornithine biosynthesis, glutamate => ornithine (M00028)
Cysteine biosynthesis, homocysteine + serine => cysteine (M00338)
Citrate cycle, first carbon oxidation, oxaloacetate => 2-oxoglutarate (M00010)
Glycolysis, core module involving three-carbon compounds (M00002)
PRPP biosynthesis, ribose-5P => PRPP (M00005)
Pentose phosphate pathway, non-oxidative phase, fructose-6P => ribose-5P (M00007)
Proline biosynthesis, glutamate => proline (M00015)
Lysine biosynthesis, succinyl-DAP pathway, aspartate => lysine (M00016)
Threonine biosynthesis, aspartate => homoserine => threonine (M00018)
Isoleucine biosynthesis, threonine => 2-oxobutanoate => isoleucine (M00570)
Leucine biosynthesis, 2-oxoisovalerate => 2-oxoisocaproate (M00432)
Arginine biosynthesis, ornithine => arginine (M00844)
